Lactobacillus taiwanensis strain 107d (Tjmoutinho/Lactobacillus): Glycerophospholipid metabolism
Organism: Lactobacillus taiwanensis
8 reactions and 7 genes.
The model file names no subsystems; reactions are grouped by the subsystem or pathway that their identifiers have in BiGG, VMH, KEGG or MetaCyc, so a group may be only a fragment of its pathway.

reaction | equation | compartment | EC | gene rule | PMID
rxn00758_c: sn-Glycero-3-phosphocholine glycerophosphohydrolase | H2O + Glycerophosphocholine => H+ + Glycerol-3-phosphate + Choline | cytosol | 3.1.4.2, 3.1.4.46 | 508451_._23_._peg_._19 or 508451_._23_._peg_._612 | -
rxn00612_c: sn-Glycerol-3-phosphate:NADP+ 2-oxidoreductase | NADP + Glycerol-3-phosphate <=> NADPH + H+ + Glycerone-phosphate | cytosol | 1.1.1.94 | 508451_._23_._peg_._1310 or 508451_._23_._peg_._1310 | -
rxn00611_c: sn-Glycerol-3-phosphate:NAD+ 2-oxidoreductase | NAD + Glycerol-3-phosphate <=> NADH + H+ + Glycerone-phosphate | cytosol | 1.1.1.8, 1.1.1.94 | 508451_._23_._peg_._1310 or 508451_._23_._peg_._1310 | -
rxn01073_c: sn-Glycero-3-phosphoethanolamine glycerophosphohydrolase | H2O + Glycerophosphoethanolamine <=> H+ + Glycerol-3-phosphate + Aminoethanol | cytosol | 3.1.4.2, 3.1.4.46 | 508451_._23_._peg_._19 or 508451_._23_._peg_._612 | -
rxn00621_c: CTP:sn-glycerol-3-phosphate cytidylyltransferase | CTP + Glycerol-3-phosphate <=> PPi + CDPglycerol | cytosol | 2.7.7.39 | 508451_._23_._peg_._258 | -
rxn00539_c: ethanolamine ammonia-lyase (acetaldehyde-forming) | Aminoethanol <=> NH3 + Acetaldehyde | cytosol | 4.3.1.7 | 508451_._23_._peg_._1178 | -
rxn00751_c: ATP:choline phosphotransferase | ATP + Choline <=> ADP + H+ + Phosphocholine | cytosol | 2.7.1.32 | 508451_._23_._peg_._626 | -
rxn01479_c: CTP:ethanolamine-phosphate cytidylyltransferase | CTP + Phosphoethanolamine <=> PPi + CDPethanolamine | cytosol | 2.7.7.14 | 508451_._23_._peg_._452 | -